# Cardiolipin Biosynthesis CL(15:0/i-16:0/i-21:0/a-25:0) (SMP0663655)

Organism: Rattus norvegicus
Category: Metabolite Pathway / Metabolic
Propagated by homology from SMP0223142

## Description
Cardiolipin (CL) is an important component of the inner mitochondrial membrane where it constitutes about 20% of the total lipid composition. It is essential for the optimal function of numerous enzymes that are involved in mitochondrial energy metabolism (Wikipedia). Cardiolipin biosynthesis occurs mainly in the mitochondria, but there also exists an alternative synthesis route for CDP-diacylglycerol that takes place in the endoplasmic reticulum. This second route may supplement this pathway. All membrane-localized enzymes are coloured dark green in the image. First, dihydroxyacetone phosphate (or glycerone phosphate) from glycolysis is used by the cytosolic enzyme glycerol-3-phosphate dehydrogenase [NAD(+)] to synthesize sn-glycerol 3-phosphate. Second, the mitochondrial outer membrane enzyme glycerol-3-phosphate acyltransferase esterifies an acyl-group to the sn-1 position of sn-glycerol 3-phosphate to form 1-acyl-sn-glycerol 3-phosphate (lysophosphatidic acid or LPA). Third, the enzyme 1-acyl-sn-glycerol-3-phosphate acyltransferase converts LPA into phosphatidic acid (PA or 1,2-diacyl-sn-glycerol 3-phosphate) by esterifying an acyl-group to the sn-2 position of the glycerol backbone. PA is then transferred to the inner mitochondrial membrane to continue cardiolipin synthesis. Fourth, magnesium-dependent phosphatidate cytidylyltransferase catalyzes the conversion of PA into CDP-diacylglycerol. Fifth, CDP-diacylglycerol--glycerol-3-phosphate 3-phosphatidyltransferase synthesizes phosphatidylglycerophosphate (PGP). Sixth, phosphatidylglycerophosphatase and protein-tyrosine phosphatase dephosphorylates PGP to form phosphatidylglycerol (PG). Last, cardiolipin synthase catalyzes the synthesis of cardiolipin by transferring a phosphatidyl group from a second CDP-diacylglycerol to PG. It requires a divalent metal cation cofactor.

## References
PMID 15057822, PMID 22673903, PMID 15489334, PMID 15632090